modelPP_Inulinase (edkerk/pcSecYeastSpecies): Reactions with no subsystem (part 65 of 128)
Organism: Komagataella phaffii GS115
18092 reactions and 849 genes.

11500. r_PAS_chr2-1_0101_subunit_degradation
   452 H2O + 452 ATP + PAS_chr2-1_0101_subunit → 452 H+ + 452 Phosphate + 16 L-Glutamine + 20 L-Glutamate + 452 ADP + 8 L-Methionine + 28 L-Serine + 15 L-Alanine + 30 L-Aspartate + 15 Glycine + 17 L-Asparagine + 13 L-Arginine + 3 L-Tryptophan + 18 L-Phenylalanine + 31 L-Lysine + 11 L-Tyrosine + 20 L-Threonine + 5 L-Cysteine + 37 L-Leucine + 9 L-Histidine + 23 L-Valine + 6 L-Proline + 24 L-Isoleucine  (cytoplasm)

11501. PAS_chr2-1_0103 signal peptide recognition (PAS_chr2-1_0103_co_translation_TC_sec_SRPC_complex)
   PAS_chr2-1_0103_peptide → PAS_chr2-1_0103_translocate_1  (cytoplasm)

11502. PAS_chr2-1_0103 signal peptide recognition (PAS_chr2-1_0103_co_translation_TC_sec_SRC_complex)
   PAS_chr2-1_0103_translocate_1 → PAS_chr2-1_0103_translocate_2  (cytoplasm)

11503. Biding of PAS_chr2-1_0103-SRPC-SRC to the translocator SEC61C SRCPC and SRC dissociation (PAS_chr2-1_0103_co_translation_TC_sec_SEC61C_complex)
   2 H2O + 2 GTP + PAS_chr2-1_0103_translocate_2 → H+ + 2 Phosphate + 2 GDP + PAS_chr2-1_0103_translocate_3  (cytoplasm)

11504. Biding of PAS_chr2-1_0103-SRPC-SRC to the translocator SEC61C alternative SRCPC and SRC dissociation (PAS_chr2-1_0103_co_translation_TC_sec_SSH1C_complex)
   2 H2O + 2 GTP + PAS_chr2-1_0103_translocate_2 → H+ + 2 Phosphate + 2 GDP + PAS_chr2-1_0103_translocate_3  (cytoplasm)

11505. PAS_chr2-1_0107 folding into c (PAS_chr2-1_0107_folding_c)
   PAS_chr2-1_0107_peptide → PAS_chr2-1_0107_folding  (cytoplasm)

11506. PAS_chr2-1_0107 Misfolding (PAS_chr2-1_0107_misfold_c)
   PAS_chr2-1_0107_folding → PAS_chr2-1_0107_misfolding  (cytoplasm)

11507. PAS_chr2-1_0107 Misfolding (PAS_chr2-1_0107_degradation_misfolding_c)
   PAS_chr2-1_0107_misfolding → PAS_chr2-1_0107_subunit  (cytoplasm)

11508. r_PAS_chr2-1_0107_subunit_degradation
   579 H2O + 579 ATP + PAS_chr2-1_0107_subunit → 579 H+ + 579 Phosphate + 18 L-Glutamine + 34 L-Glutamate + 579 ADP + 8 L-Methionine + 32 L-Serine + 31 L-Alanine + 23 L-Aspartate + 27 Glycine + 20 L-Asparagine + 19 L-Arginine + 7 L-Tryptophan + 32 L-Phenylalanine + 30 L-Lysine + 14 L-Tyrosine + 22 L-Threonine + 8 L-Cysteine + 38 L-Leucine + 11 L-Histidine + 25 L-Valine + 23 L-Proline + 25 L-Isoleucine  (cytoplasm)

11509. PAS_chr2-1_0110 folding into c (PAS_chr2-1_0110_folding_c)
   PAS_chr2-1_0110_peptide → PAS_chr2-1_0110_folding  (cytoplasm)

11510. PAS_chr2-1_0110 Misfolding (PAS_chr2-1_0110_misfold_c)
   PAS_chr2-1_0110_folding → PAS_chr2-1_0110_misfolding  (cytoplasm)

11511. PAS_chr2-1_0110 Misfolding (PAS_chr2-1_0110_degradation_misfolding_c)
   PAS_chr2-1_0110_misfolding → PAS_chr2-1_0110_subunit  (cytoplasm)

11512. r_PAS_chr2-1_0110_subunit_degradation
   583 H2O + 583 ATP + PAS_chr2-1_0110_subunit → 583 H+ + 583 Phosphate + 15 L-Glutamine + 38 L-Glutamate + 583 ADP + 13 L-Methionine + 35 L-Serine + 22 L-Alanine + 30 L-Aspartate + 20 Glycine + 19 L-Asparagine + 28 L-Arginine + 7 L-Tryptophan + 12 L-Phenylalanine + 32 L-Lysine + 24 L-Tyrosine + 20 L-Threonine + 5 L-Cysteine + 39 L-Leucine + 7 L-Histidine + 29 L-Valine + 17 L-Proline + 38 L-Isoleucine  (cytoplasm)

11513. PAS_chr2-1_0115 folding into c (PAS_chr2-1_0115_folding_c)
   PAS_chr2-1_0115_peptide → PAS_chr2-1_0115_folding  (cytoplasm)

11514. PAS_chr2-1_0115 Misfolding (PAS_chr2-1_0115_misfold_c)
   PAS_chr2-1_0115_folding → PAS_chr2-1_0115_misfolding  (cytoplasm)

11515. PAS_chr2-1_0115 Misfolding (PAS_chr2-1_0115_degradation_misfolding_c)
   PAS_chr2-1_0115_misfolding → PAS_chr2-1_0115_subunit  (cytoplasm)

11516. r_PAS_chr2-1_0115_subunit_degradation
   705 H2O + 705 ATP + PAS_chr2-1_0115_subunit → 705 H+ + 705 Phosphate + 15 L-Glutamine + 29 L-Glutamate + 705 ADP + 8 L-Methionine + 32 L-Serine + 35 L-Alanine + 35 L-Aspartate + 35 Glycine + 19 L-Asparagine + 37 L-Arginine + 9 L-Tryptophan + 32 L-Phenylalanine + 33 L-Lysine + 23 L-Tyrosine + 29 L-Threonine + 7 L-Cysteine + 55 L-Leucine + 13 L-Histidine + 33 L-Valine + 39 L-Proline + 26 L-Isoleucine  (cytoplasm)

11517. PAS_chr2-1_0121 folding into c (PAS_chr2-1_0121_folding_c)
   PAS_chr2-1_0121_peptide → PAS_chr2-1_0121_folding  (cytoplasm)

11518. PAS_chr2-1_0121 Misfolding (PAS_chr2-1_0121_misfold_c)
   PAS_chr2-1_0121_folding → PAS_chr2-1_0121_misfolding  (cytoplasm)

11519. PAS_chr2-1_0121 Misfolding (PAS_chr2-1_0121_degradation_misfolding_c)
   PAS_chr2-1_0121_misfolding → PAS_chr2-1_0121_subunit  (cytoplasm)

11520. r_PAS_chr2-1_0121_subunit_degradation
   274 H2O + 274 ATP + PAS_chr2-1_0121_subunit → 274 H+ + 274 Phosphate + 10 L-Glutamine + 20 L-Glutamate + 274 ADP + 4 L-Methionine + 14 L-Serine + 14 L-Alanine + 8 L-Aspartate + 16 Glycine + 11 L-Asparagine + 10 L-Arginine + 2 L-Tryptophan + 4 L-Phenylalanine + 18 L-Lysine + 3 L-Tyrosine + 4 L-Threonine + L-Cysteine + 22 L-Leucine + 6 L-Histidine + 12 L-Valine + 8 L-Proline + 25 L-Isoleucine  (cytoplasm)

11521. PAS_chr2-1_0129_Post_translation_PSTA_sec_RAC_complex
   PAS_chr2-1_0129_peptide → PAS_chr2-1_0129_translocate_1  (cytoplasm)

11522. PAS_chr2-1_0129_Post_translation_PSTA_sec_Ssa1_Ydj1_Snl1_complex
   H2O + ATP + PAS_chr2-1_0129_translocate_1 → H+ + Phosphate + ADP + PAS_chr2-1_0129_translocate_2  (cytoplasm)

11523. PAS_chr2-1_0129_Post_translation_PSTA_sec_SEC61SEC63C_complex
   PAS_chr2-1_0129_translocate_2 → PAS_chr2-1_0129_translocate_3  (cytoplasm)

11524. PAS_chr2-1_0129_OG_EROG_Pmt2p_Pmt5p_Pmt1p_Pmt6p_Pmt4p_complex ER O-glycosylation (PAS_chr2-1_0129_OG_EROG_sec_Pmt2p_Pmt5p_Pmt1p_Pmt6p_Pmt4p_complex)
   Dolichyl phosphate D-mannose + PAS_chr2-1_0129 → Dolichyl phosphate + PAS_chr2-1_0129_OG_M1  (endoplasmic reticulum)

11525. PAS chr2-1 0129 OG M1 ERAD misfold sec Kar2p complex (PAS_chr2-1_0129_misfold_ERAD_sec_Kar2p_complex)
   15 ATP + 15 H2O + PAS_chr2-1_0129_OG_M1 → 15 ADP + 15 Phosphate + 15 H+ + PAS_chr2-1_0129_OG_M1_misf  (endoplasmic reticulum)

11526. PAS chr2-1 0129 OG M1 ERAD2B (PAS_chr2-1_0129_ERAD2B)
   PAS_chr2-1_0129_OG_M1_misf → PAS_chr2-1_0129_OG_M1_misf_G1  (endoplasmic reticulum)

11527. PAS_chr2-1_0129_OG_M1_ER no real function3 (PAS_chr2-1_0129_ERAD3B)
   PAS_chr2-1_0129_OG_M1_misf_G1 → PAS_chr2-1_0129_OG_M1_misf_G2  (endoplasmic reticulum)

11528. PAS_chr2-1_0129_OG_M1_ER no real function4 (PAS_chr2-1_0129_ERAD4B)
   PAS_chr2-1_0129_OG_M1_misf_G2 → PAS_chr2-1_0129_OG_M1_misf_G3  (endoplasmic reticulum)

11529. PAS chr2-1 0129 OG M1 GPImisfoldII (PAS_chr2-1_0129_ERAD5B)
   PAS_chr2-1_0129_OG_M1_misf_G3 → PAS_chr2-1_0129_OG_M1_misf_G4  (endoplasmic reticulum)

11530. PAS_chr2-1_0129_OG_M1_Survaliancecplx formation of misfoled protein_Yos9p_Hrd3p_Hrd1p_Usa1p_Der1p (PAS_chr2-1_0129_ERADL_sec_Ubc6p_Ubc7p_Yos9p_Hrd1p_Hrd3p_Der1p_Usa1p_complex)
   PAS_chr2-1_0129_OG_M1_misf_G4 → PAS_chr2-1_0129_OG_M1_misf_G5  (endoplasmic reticulum)

11531. PAS chr2-1 0129 OG M1 cycle accumulation (PAS_chr2-1_0129_cycle_accumulation)
   PAS_chr2-1_0129_OG_M1_misf → PAS_chr2-1_0129_OG_M1_misf2  (endoplasmic reticulum)

11532. PAS chr2-1 0129 OG M1 cycle accumulation sec acc kar2p complex (PAS_chr2-1_0129_cycle_accumulation_sec_acc_Kar2p_complex)
   150 ATP + 150 H2O + PAS_chr2-1_0129_OG_M1_misf2 → 150 ADP + 150 Phosphate + 150 H+ + PAS_chr2-1_0129_OG_M1_misfolding_acc  (endoplasmic reticulum)

11533. PAS_chr2-1_0129_OG_M1_COPII_TransM_ERGL1B_sec_Sec12p_Sar1p_Sec23p_Sec24p_Bet1p_Bos1p_complex Pre budding complex forming for soluble proteins (PAS_chr2-1_0129_COPII_TransM_ERGL1B_sec_Sec12p_Sar1p_Sec23p_Sec24p_Bet1p_Bos1p_complex)
   H2O + GTP + PAS_chr2-1_0129_OG_M1 → Phosphate + H+ + GDP + PAS_chr2-1_0129_OG_M1_COP_coated  (endoplasmic reticulum)

11534. PAS_chr2-1_0129_OG_M1_COPII_TransM_ERGL1B_sec_Sec12p_Sar1p_Shl23p_Lst1p_Bet1p_Bos1p_complex Pre budding complex forming for soluble proteins (PAS_chr2-1_0129_COPII_TransM_ERGL1B_sec_Sec12p_Sar1p_Shl23p_Lst1p_Bet1p_Bos1p_complex)
   H2O + GTP + PAS_chr2-1_0129_OG_M1 → Phosphate + H+ + GDP + PAS_chr2-1_0129_OG_M1_COP_coated  (endoplasmic reticulum)

11535. PAS_chr2-1_0140_Post_translation_PSTA_sec_RAC_complex
   PAS_chr2-1_0140_peptide → PAS_chr2-1_0140_translocate_1  (cytoplasm)

11536. PAS_chr2-1_0140_Post_translation_PSTA_sec_Ssa1_Ydj1_Snl1_complex
   H2O + ATP + PAS_chr2-1_0140_translocate_1 → H+ + Phosphate + ADP + PAS_chr2-1_0140_translocate_2  (cytoplasm)

11537. PAS_chr2-1_0140_Post_translation_PSTA_sec_SEC61SEC63C_complex
   PAS_chr2-1_0140_translocate_2 → PAS_chr2-1_0140_translocate_3  (cytoplasm)

11538. PAS_chr2-1_0140_OG_EROG_Pmt2p_Pmt5p_Pmt1p_Pmt6p_Pmt4p_complex ER O-glycosylation (PAS_chr2-1_0140_OG_EROG_sec_Pmt2p_Pmt5p_Pmt1p_Pmt6p_Pmt4p_complex)
   Dolichyl phosphate D-mannose + PAS_chr2-1_0140 → Dolichyl phosphate + PAS_chr2-1_0140_OG_M1  (endoplasmic reticulum)

11539. PAS chr2-1 0140 OG M1 ERAD misfold sec Kar2p complex (PAS_chr2-1_0140_misfold_ERAD_sec_Kar2p_complex)
   17 ATP + 17 H2O + PAS_chr2-1_0140_OG_M1 → 17 ADP + 17 Phosphate + 17 H+ + PAS_chr2-1_0140_OG_M1_misf  (endoplasmic reticulum)

11540. PAS chr2-1 0140 OG M1 ERAD2B (PAS_chr2-1_0140_ERAD2B)
   PAS_chr2-1_0140_OG_M1_misf → PAS_chr2-1_0140_OG_M1_misf_G1  (endoplasmic reticulum)

11541. PAS_chr2-1_0140_OG_M1_ER no real function3 (PAS_chr2-1_0140_ERAD3B)
   PAS_chr2-1_0140_OG_M1_misf_G1 → PAS_chr2-1_0140_OG_M1_misf_G2  (endoplasmic reticulum)

11542. PAS_chr2-1_0140_OG_M1_ER no real function4 (PAS_chr2-1_0140_ERAD4B)
   PAS_chr2-1_0140_OG_M1_misf_G2 → PAS_chr2-1_0140_OG_M1_misf_G3  (endoplasmic reticulum)

11543. PAS chr2-1 0140 OG M1 GPImisfoldII (PAS_chr2-1_0140_ERAD5B)
   PAS_chr2-1_0140_OG_M1_misf_G3 → PAS_chr2-1_0140_OG_M1_misf_G4  (endoplasmic reticulum)

11544. PAS chr2-1 0140 OG M1 sec Ubc6p Ubc7p Hrd1p Hrd3p Der1p complex (PAS_chr2-1_0140_ERADM_sec_Ubc6p_Ubc7p_Hrd1p_Hrd3p_Der1p_complex)
   PAS_chr2-1_0140_OG_M1_misf_G4 → PAS_chr2-1_0140_OG_M1_misf_G5  (endoplasmic reticulum)

11545. PAS chr2-1 0140 OG M1 ERADM2 sec Ubc6p Ubc7p Doa10p complex (PAS_chr2-1_0140_ERADM2_sec_Ubc6p_Ubc7p_Doa10p_complex)
   PAS_chr2-1_0140_OG_M1_misf_G4 → PAS_chr2-1_0140_OG_M1_misf_G5  (endoplasmic reticulum)

11546. PAS chr2-1 0140 OG M1 cycle accumulation (PAS_chr2-1_0140_cycle_accumulation)
   PAS_chr2-1_0140_OG_M1_misf → PAS_chr2-1_0140_OG_M1_misf2  (endoplasmic reticulum)

11547. PAS chr2-1 0140 OG M1 cycle accumulation sec acc kar2p complex (PAS_chr2-1_0140_cycle_accumulation_sec_acc_Kar2p_complex)
   170 ATP + 170 H2O + PAS_chr2-1_0140_OG_M1_misf2 → 170 ADP + 170 Phosphate + 170 H+ + PAS_chr2-1_0140_OG_M1_misfolding_acc  (endoplasmic reticulum)

11548. PAS_chr2-1_0140_OG_M1_COPII_TransM_ERGL1B_sec_Sec12p_Sar1p_Sec23p_Sec24p_Bet1p_Bos1p_complex Pre budding complex forming for soluble proteins (PAS_chr2-1_0140_COPII_TransM_ERGL1B_sec_Sec12p_Sar1p_Sec23p_Sec24p_Bet1p_Bos1p_complex)
   H2O + GTP + PAS_chr2-1_0140_OG_M1 → Phosphate + H+ + GDP + PAS_chr2-1_0140_OG_M1_COP_coated  (endoplasmic reticulum)

11549. PAS_chr2-1_0140_OG_M1_COPII_TransM_ERGL1B_sec_Sec12p_Sar1p_Shl23p_Lst1p_Bet1p_Bos1p_complex Pre budding complex forming for soluble proteins (PAS_chr2-1_0140_COPII_TransM_ERGL1B_sec_Sec12p_Sar1p_Shl23p_Lst1p_Bet1p_Bos1p_complex)
   H2O + GTP + PAS_chr2-1_0140_OG_M1 → Phosphate + H+ + GDP + PAS_chr2-1_0140_OG_M1_COP_coated  (endoplasmic reticulum)

11550. PAS_chr2-1_0158 folding into c (PAS_chr2-1_0158_folding_c)
   PAS_chr2-1_0158_peptide → PAS_chr2-1_0158_folding  (cytoplasm)

11551. PAS_chr2-1_0158 Misfolding (PAS_chr2-1_0158_misfold_c)
   PAS_chr2-1_0158_folding → PAS_chr2-1_0158_misfolding  (cytoplasm)

11552. PAS_chr2-1_0158 Misfolding (PAS_chr2-1_0158_degradation_misfolding_c)
   PAS_chr2-1_0158_misfolding → PAS_chr2-1_0158_subunit  (cytoplasm)

11553. r_PAS_chr2-1_0158_subunit_degradation
   699 H2O + 699 ATP + PAS_chr2-1_0158_subunit → 699 H+ + 699 Phosphate + 21 L-Glutamine + 38 L-Glutamate + 699 ADP + 12 L-Methionine + 40 L-Serine + 29 L-Alanine + 37 L-Aspartate + 31 Glycine + 24 L-Asparagine + 28 L-Arginine + 2 L-Tryptophan + 20 L-Phenylalanine + 35 L-Lysine + 25 L-Tyrosine + 34 L-Threonine + 3 L-Cysteine + 45 L-Leucine + 14 L-Histidine + 39 L-Valine + 28 L-Proline + 34 L-Isoleucine  (cytoplasm)

11554. PAS_chr2-1_0160 folding into c (PAS_chr2-1_0160_folding_c)
   PAS_chr2-1_0160_peptide → PAS_chr2-1_0160_folding  (cytoplasm)

11555. PAS_chr2-1_0160 Misfolding (PAS_chr2-1_0160_misfold_c)
   PAS_chr2-1_0160_folding → PAS_chr2-1_0160_misfolding  (cytoplasm)

11556. PAS_chr2-1_0160 Misfolding (PAS_chr2-1_0160_degradation_misfolding_c)
   PAS_chr2-1_0160_misfolding → PAS_chr2-1_0160_subunit  (cytoplasm)

11557. r_PAS_chr2-1_0160_subunit_degradation
   998 H2O + 998 ATP + PAS_chr2-1_0160_subunit → 998 H+ + 998 Phosphate + 27 L-Glutamine + 57 L-Glutamate + 998 ADP + 9 L-Methionine + 54 L-Serine + 69 L-Alanine + 49 L-Aspartate + 41 Glycine + 30 L-Asparagine + 34 L-Arginine + 9 L-Tryptophan + 38 L-Phenylalanine + 63 L-Lysine + 26 L-Tyrosine + 35 L-Threonine + 2 L-Cysteine + 65 L-Leucine + 12 L-Histidine + 70 L-Valine + 36 L-Proline + 43 L-Isoleucine  (cytoplasm)

11558. PAS_chr2-1_0173 folding into c (PAS_chr2-1_0173_folding_c)
   PAS_chr2-1_0173_peptide → PAS_chr2-1_0173_folding  (cytoplasm)

11559. PAS_chr2-1_0173 Misfolding (PAS_chr2-1_0173_misfold_c)
   PAS_chr2-1_0173_folding → PAS_chr2-1_0173_misfolding  (cytoplasm)

11560. PAS_chr2-1_0173 Misfolding (PAS_chr2-1_0173_degradation_misfolding_c)
   PAS_chr2-1_0173_misfolding → PAS_chr2-1_0173_subunit  (cytoplasm)

11561. r_PAS_chr2-1_0173_subunit_degradation
   1111 H2O + 1111 ATP + PAS_chr2-1_0173_subunit → 1111 H+ + 1111 Phosphate + 37 L-Glutamine + 63 L-Glutamate + 1111 ADP + 7 L-Methionine + 53 L-Serine + 48 L-Alanine + 50 L-Aspartate + 51 Glycine + 53 L-Asparagine + 35 L-Arginine + 19 L-Tryptophan + 42 L-Phenylalanine + 58 L-Lysine + 33 L-Tyrosine + 44 L-Threonine + 5 L-Cysteine + 80 L-Leucine + 19 L-Histidine + 61 L-Valine + 31 L-Proline + 67 L-Isoleucine  (cytoplasm)

11562. PAS_chr2-1_0178 folding into c (PAS_chr2-1_0178_folding_c)
   PAS_chr2-1_0178_peptide → PAS_chr2-1_0178_folding  (cytoplasm)

11563. PAS_chr2-1_0178 Misfolding (PAS_chr2-1_0178_misfold_c)
   PAS_chr2-1_0178_folding → PAS_chr2-1_0178_misfolding  (cytoplasm)

11564. PAS_chr2-1_0178 Misfolding (PAS_chr2-1_0178_degradation_misfolding_c)
   PAS_chr2-1_0178_misfolding → PAS_chr2-1_0178_subunit  (cytoplasm)

11565. r_PAS_chr2-1_0178_subunit_degradation
   1389 H2O + 1389 ATP + PAS_chr2-1_0178_subunit → 1389 H+ + 1389 Phosphate + 33 L-Glutamine + 57 L-Glutamate + 1389 ADP + 20 L-Methionine + 101 L-Serine + 57 L-Alanine + 67 L-Aspartate + 54 Glycine + 69 L-Asparagine + 51 L-Arginine + 9 L-Tryptophan + 53 L-Phenylalanine + 73 L-Lysine + 41 L-Tyrosine + 81 L-Threonine + 10 L-Cysteine + 87 L-Leucine + 24 L-Histidine + 66 L-Valine + 59 L-Proline + 58 L-Isoleucine  (cytoplasm)

11566. PAS_chr2-1_0191 folding into c (PAS_chr2-1_0191_folding_c)
   PAS_chr2-1_0191_peptide → PAS_chr2-1_0191_folding  (cytoplasm)

11567. PAS_chr2-1_0191 Misfolding (PAS_chr2-1_0191_misfold_c)
   PAS_chr2-1_0191_folding → PAS_chr2-1_0191_misfolding  (cytoplasm)

11568. PAS_chr2-1_0191 Misfolding (PAS_chr2-1_0191_degradation_misfolding_c)
   PAS_chr2-1_0191_misfolding → PAS_chr2-1_0191_subunit  (cytoplasm)

11569. r_PAS_chr2-1_0191_subunit_degradation
   582 H2O + 582 ATP + PAS_chr2-1_0191_subunit → 582 H+ + 582 Phosphate + 11 L-Glutamine + 21 L-Glutamate + 582 ADP + 8 L-Methionine + 37 L-Serine + 39 L-Alanine + 28 L-Aspartate + 36 Glycine + 26 L-Asparagine + 15 L-Arginine + 2 L-Tryptophan + 15 L-Phenylalanine + 32 L-Lysine + 27 L-Tyrosine + 25 L-Threonine + 4 L-Cysteine + 44 L-Leucine + 5 L-Histidine + 34 L-Valine + 18 L-Proline + 22 L-Isoleucine  (cytoplasm)

11570. PAS_chr2-1_0198 folding into c (PAS_chr2-1_0198_folding_c)
   PAS_chr2-1_0198_peptide → PAS_chr2-1_0198_folding  (cytoplasm)

11571. PAS_chr2-1_0198 Misfolding (PAS_chr2-1_0198_misfold_c)
   PAS_chr2-1_0198_folding → PAS_chr2-1_0198_misfolding  (cytoplasm)

11572. PAS_chr2-1_0198 Misfolding (PAS_chr2-1_0198_degradation_misfolding_c)
   PAS_chr2-1_0198_misfolding → PAS_chr2-1_0198_subunit  (cytoplasm)

11573. r_PAS_chr2-1_0198_subunit_degradation
   514 H2O + 514 ATP + PAS_chr2-1_0198_subunit → 514 H+ + 514 Phosphate + 21 L-Glutamine + 27 L-Glutamate + 514 ADP + 3 L-Methionine + 24 L-Serine + 24 L-Alanine + 26 L-Aspartate + 25 Glycine + 10 L-Asparagine + 20 L-Arginine + 6 L-Tryptophan + 21 L-Phenylalanine + 29 L-Lysine + 12 L-Tyrosine + 24 L-Threonine + 2 L-Cysteine + 35 L-Leucine + 12 L-Histidine + 32 L-Valine + 27 L-Proline + 17 L-Isoleucine  (cytoplasm)

11574. PAS_chr2-1_0199_Post_translation_PSTA_sec_RAC_complex
   PAS_chr2-1_0199_peptide → PAS_chr2-1_0199_translocate_1  (cytoplasm)

11575. PAS_chr2-1_0199_Post_translation_PSTA_sec_Ssa1_Ydj1_Snl1_complex
   H2O + ATP + PAS_chr2-1_0199_translocate_1 → H+ + Phosphate + ADP + PAS_chr2-1_0199_translocate_2  (cytoplasm)

11576. PAS_chr2-1_0199_Post_translation_PSTA_sec_SEC61SEC63C_complex
   PAS_chr2-1_0199_translocate_2 → PAS_chr2-1_0199_translocate_3  (cytoplasm)

11577. PAS_chr2-1_0202 folding into c (PAS_chr2-1_0202_folding_c)
   PAS_chr2-1_0202_peptide → PAS_chr2-1_0202_folding  (cytoplasm)

11578. PAS_chr2-1_0202 Misfolding (PAS_chr2-1_0202_misfold_c)
   PAS_chr2-1_0202_folding → PAS_chr2-1_0202_misfolding  (cytoplasm)

11579. PAS_chr2-1_0202 Misfolding (PAS_chr2-1_0202_degradation_misfolding_c)
   PAS_chr2-1_0202_misfolding → PAS_chr2-1_0202_subunit  (cytoplasm)

11580. r_PAS_chr2-1_0202_subunit_degradation
   501 H2O + 501 ATP + PAS_chr2-1_0202_subunit → 501 H+ + 501 Phosphate + 12 L-Glutamine + 28 L-Glutamate + 501 ADP + 11 L-Methionine + 42 L-Serine + 9 L-Alanine + 31 L-Aspartate + 15 Glycine + 18 L-Asparagine + 9 L-Arginine + 5 L-Tryptophan + 29 L-Phenylalanine + 28 L-Lysine + 18 L-Tyrosine + 21 L-Threonine + 5 L-Cysteine + 39 L-Leucine + 11 L-Histidine + 19 L-Valine + 15 L-Proline + 22 L-Isoleucine  (cytoplasm)

11581. PAS_chr2-1_0209 folding into c (PAS_chr2-1_0209_folding_c)
   PAS_chr2-1_0209_peptide → PAS_chr2-1_0209_folding  (cytoplasm)

11582. PAS_chr2-1_0209 Misfolding (PAS_chr2-1_0209_misfold_c)
   PAS_chr2-1_0209_folding → PAS_chr2-1_0209_misfolding  (cytoplasm)

11583. PAS_chr2-1_0209 Misfolding (PAS_chr2-1_0209_degradation_misfolding_c)
   PAS_chr2-1_0209_misfolding → PAS_chr2-1_0209_subunit  (cytoplasm)

11584. r_PAS_chr2-1_0209_subunit_degradation
   1006 H2O + 1006 ATP + PAS_chr2-1_0209_subunit → 1006 H+ + 1006 Phosphate + 32 L-Glutamine + 47 L-Glutamate + 1006 ADP + 19 L-Methionine + 68 L-Serine + 51 L-Alanine + 46 L-Aspartate + 42 Glycine + 43 L-Asparagine + 34 L-Arginine + 10 L-Tryptophan + 32 L-Phenylalanine + 50 L-Lysine + 35 L-Tyrosine + 34 L-Threonine + 13 L-Cysteine + 90 L-Leucine + 14 L-Histidine + 35 L-Valine + 27 L-Proline + 53 L-Isoleucine  (cytoplasm)

11585. PAS_chr2-1_0212_Post_translation_PSTA_sec_RAC_complex
   PAS_chr2-1_0212_peptide → PAS_chr2-1_0212_translocate_1  (cytoplasm)

11586. PAS_chr2-1_0212_Post_translation_PSTA_sec_Ssa1_Ydj1_Snl1_complex
   H2O + ATP + PAS_chr2-1_0212_translocate_1 → H+ + Phosphate + ADP + PAS_chr2-1_0212_translocate_2  (cytoplasm)

11587. PAS_chr2-1_0212_Post_translation_PSTA_sec_SEC61SEC63C_complex
   PAS_chr2-1_0212_translocate_2 → PAS_chr2-1_0212_translocate_3  (cytoplasm)

11588. PAS_chr2-1_0221 folding into c (PAS_chr2-1_0221_folding_c)
   PAS_chr2-1_0221_peptide → PAS_chr2-1_0221_folding  (cytoplasm)

11589. PAS_chr2-1_0221 Misfolding (PAS_chr2-1_0221_misfold_c)
   PAS_chr2-1_0221_folding → PAS_chr2-1_0221_misfolding  (cytoplasm)

11590. PAS_chr2-1_0221 Misfolding (PAS_chr2-1_0221_degradation_misfolding_c)
   PAS_chr2-1_0221_misfolding → PAS_chr2-1_0221_subunit  (cytoplasm)

11591. r_PAS_chr2-1_0221_subunit_degradation
   533 H2O + 533 ATP + PAS_chr2-1_0221_subunit → 533 H+ + 533 Phosphate + 9 L-Glutamine + 28 L-Glutamate + 533 ADP + 8 L-Methionine + 19 L-Serine + 32 L-Alanine + 26 L-Aspartate + 25 Glycine + 22 L-Asparagine + 11 L-Arginine + 7 L-Tryptophan + 23 L-Phenylalanine + 37 L-Lysine + 20 L-Tyrosine + 26 L-Threonine + 6 L-Cysteine + 44 L-Leucine + 8 L-Histidine + 18 L-Valine + 15 L-Proline + 27 L-Isoleucine  (cytoplasm)

11592. PAS_chr2-1_0223 folding into c (PAS_chr2-1_0223_folding_c)
   PAS_chr2-1_0223_peptide → PAS_chr2-1_0223_folding  (cytoplasm)

11593. PAS_chr2-1_0223 Misfolding (PAS_chr2-1_0223_misfold_c)
   PAS_chr2-1_0223_folding → PAS_chr2-1_0223_misfolding  (cytoplasm)

11594. PAS_chr2-1_0223 Misfolding (PAS_chr2-1_0223_degradation_misfolding_c)
   PAS_chr2-1_0223_misfolding → PAS_chr2-1_0223_subunit  (cytoplasm)

11595. r_PAS_chr2-1_0223_subunit_degradation
   93 H2O + 93 ATP + PAS_chr2-1_0223_subunit → 93 H+ + 93 Phosphate + L-Glutamine + 6 L-Glutamate + 93 ADP + 3 L-Methionine + 2 L-Serine + 2 L-Alanine + 7 L-Aspartate + 4 Glycine + L-Asparagine + 6 L-Arginine + L-Tryptophan + 3 L-Phenylalanine + 8 L-Lysine + 3 L-Tyrosine + L-Threonine + 4 L-Cysteine + 10 L-Leucine + L-Histidine + 5 L-Valine + 2 L-Proline + 3 L-Isoleucine  (cytoplasm)

11596. PAS_chr2-1_0224 folding into c (PAS_chr2-1_0224_folding_c)
   PAS_chr2-1_0224_peptide → PAS_chr2-1_0224_folding  (cytoplasm)

11597. PAS_chr2-1_0224 Misfolding (PAS_chr2-1_0224_misfold_c)
   PAS_chr2-1_0224_folding → PAS_chr2-1_0224_misfolding  (cytoplasm)

11598. PAS_chr2-1_0224 Misfolding (PAS_chr2-1_0224_degradation_misfolding_c)
   PAS_chr2-1_0224_misfolding → PAS_chr2-1_0224_subunit  (cytoplasm)

11599. r_PAS_chr2-1_0224_subunit_degradation
   422 H2O + 422 ATP + PAS_chr2-1_0224_subunit → 422 H+ + 422 Phosphate + 16 L-Glutamine + 18 L-Glutamate + 422 ADP + 6 L-Methionine + 25 L-Serine + 6 L-Alanine + 14 L-Aspartate + 13 Glycine + 25 L-Asparagine + 5 L-Arginine + L-Tryptophan + 16 L-Phenylalanine + 29 L-Lysine + 9 L-Tyrosine + 24 L-Threonine + 3 L-Cysteine + 46 L-Leucine + 9 L-Histidine + 19 L-Valine + 15 L-Proline + 27 L-Isoleucine  (cytoplasm)

11600. PAS_chr2-1_0235_Post_translation_PSTA_sec_RAC_complex
   PAS_chr2-1_0235_peptide → PAS_chr2-1_0235_translocate_1  (cytoplasm)

11601. PAS_chr2-1_0235_Post_translation_PSTA_sec_Ssa1_Ydj1_Snl1_complex
   H2O + ATP + PAS_chr2-1_0235_translocate_1 → H+ + Phosphate + ADP + PAS_chr2-1_0235_translocate_2  (cytoplasm)

11602. PAS_chr2-1_0235_Post_translation_PSTA_sec_SEC61SEC63C_complex
   PAS_chr2-1_0235_translocate_2 → PAS_chr2-1_0235_translocate_3  (cytoplasm)

11603. PAS_chr2-1_0246 folding into c (PAS_chr2-1_0246_folding_c)
   PAS_chr2-1_0246_peptide → PAS_chr2-1_0246_folding  (cytoplasm)

11604. PAS_chr2-1_0246 Misfolding (PAS_chr2-1_0246_misfold_c)
   PAS_chr2-1_0246_folding → PAS_chr2-1_0246_misfolding  (cytoplasm)

11605. PAS_chr2-1_0246 Misfolding (PAS_chr2-1_0246_degradation_misfolding_c)
   PAS_chr2-1_0246_misfolding → PAS_chr2-1_0246_subunit  (cytoplasm)

11606. r_PAS_chr2-1_0246_subunit_degradation
   501 H2O + 501 ATP + PAS_chr2-1_0246_subunit → 501 H+ + 501 Phosphate + 16 L-Glutamine + 27 L-Glutamate + 501 ADP + 3 L-Methionine + 26 L-Serine + 22 L-Alanine + 28 L-Aspartate + 14 Glycine + 23 L-Asparagine + 17 L-Arginine + 4 L-Tryptophan + 17 L-Phenylalanine + 28 L-Lysine + 16 L-Tyrosine + 23 L-Threonine + 46 L-Leucine + 7 L-Histidine + 33 L-Valine + 12 L-Proline + 25 L-Isoleucine  (cytoplasm)

11607. PAS_chr2-1_0256_Post_translation_PSTA_sec_RAC_complex
   PAS_chr2-1_0256_peptide → PAS_chr2-1_0256_translocate_1  (cytoplasm)

11608. PAS_chr2-1_0256_Post_translation_PSTA_sec_Ssa1_Ydj1_Snl1_complex
   H2O + ATP + PAS_chr2-1_0256_translocate_1 → H+ + Phosphate + ADP + PAS_chr2-1_0256_translocate_2  (cytoplasm)

11609. PAS_chr2-1_0256_Post_translation_PSTA_sec_SEC61SEC63C_complex
   PAS_chr2-1_0256_translocate_2 → PAS_chr2-1_0256_translocate_3  (cytoplasm)

11610. PAS_chr2-1_0257_Post_translation_PSTA_sec_RAC_complex
   PAS_chr2-1_0257_peptide → PAS_chr2-1_0257_translocate_1  (cytoplasm)

11611. PAS_chr2-1_0257_Post_translation_PSTA_sec_Ssa1_Ydj1_Snl1_complex
   H2O + ATP + PAS_chr2-1_0257_translocate_1 → H+ + Phosphate + ADP + PAS_chr2-1_0257_translocate_2  (cytoplasm)

11612. PAS_chr2-1_0257_Post_translation_PSTA_sec_SEC61SEC63C_complex
   PAS_chr2-1_0257_translocate_2 → PAS_chr2-1_0257_translocate_3  (cytoplasm)

11613. PAS_chr2-1_0263_Post_translation_PSTA_sec_RAC_complex
   PAS_chr2-1_0263_peptide → PAS_chr2-1_0263_translocate_1  (cytoplasm)

11614. PAS_chr2-1_0263_Post_translation_PSTA_sec_Ssa1_Ydj1_Snl1_complex
   H2O + ATP + PAS_chr2-1_0263_translocate_1 → H+ + Phosphate + ADP + PAS_chr2-1_0263_translocate_2  (cytoplasm)

11615. PAS_chr2-1_0263_Post_translation_PSTA_sec_SEC61SEC63C_complex
   PAS_chr2-1_0263_translocate_2 → PAS_chr2-1_0263_translocate_3  (cytoplasm)

11616. PAS_chr2-1_0269 folding into c (PAS_chr2-1_0269_folding_c)
   PAS_chr2-1_0269_peptide → PAS_chr2-1_0269_folding  (cytoplasm)

11617. PAS_chr2-1_0269 Misfolding (PAS_chr2-1_0269_misfold_c)
   PAS_chr2-1_0269_folding → PAS_chr2-1_0269_misfolding  (cytoplasm)

11618. PAS_chr2-1_0269 Misfolding (PAS_chr2-1_0269_degradation_misfolding_c)
   PAS_chr2-1_0269_misfolding → PAS_chr2-1_0269_subunit  (cytoplasm)

11619. r_PAS_chr2-1_0269_subunit_degradation
   652 H2O + 652 ATP + PAS_chr2-1_0269_subunit → 652 H+ + 652 Phosphate + 14 L-Glutamine + 30 L-Glutamate + 652 ADP + 8 L-Methionine + 42 L-Serine + 31 L-Alanine + 38 L-Aspartate + 25 Glycine + 25 L-Asparagine + 14 L-Arginine + 4 L-Tryptophan + 26 L-Phenylalanine + 37 L-Lysine + 20 L-Tyrosine + 42 L-Threonine + L-Cysteine + 43 L-Leucine + 8 L-Histidine + 38 L-Valine + 20 L-Proline + 37 L-Isoleucine  (cytoplasm)

11620. PAS_chr2-1_0273 folding into c (PAS_chr2-1_0273_folding_c)
   PAS_chr2-1_0273_peptide → PAS_chr2-1_0273_folding  (cytoplasm)

11621. PAS_chr2-1_0273 Misfolding (PAS_chr2-1_0273_misfold_c)
   PAS_chr2-1_0273_folding → PAS_chr2-1_0273_misfolding  (cytoplasm)

11622. PAS_chr2-1_0273 Misfolding (PAS_chr2-1_0273_degradation_misfolding_c)
   PAS_chr2-1_0273_misfolding → PAS_chr2-1_0273_subunit  (cytoplasm)

11623. r_PAS_chr2-1_0273_subunit_degradation
   393 H2O + 393 ATP + PAS_chr2-1_0273_subunit → 393 H+ + 393 Phosphate + 11 L-Glutamine + 19 L-Glutamate + 393 ADP + 7 L-Methionine + 24 L-Serine + 14 L-Alanine + 17 L-Aspartate + 20 Glycine + 18 L-Asparagine + 9 L-Arginine + 2 L-Tryptophan + 17 L-Phenylalanine + 15 L-Lysine + 12 L-Tyrosine + 16 L-Threonine + 5 L-Cysteine + 38 L-Leucine + 9 L-Histidine + 24 L-Valine + 12 L-Proline + 15 L-Isoleucine  (cytoplasm)

11624. PAS_chr2-1_0279_Post_translation_PSTA_sec_RAC_complex
   PAS_chr2-1_0279_peptide → PAS_chr2-1_0279_translocate_1  (cytoplasm)

11625. PAS_chr2-1_0279_Post_translation_PSTA_sec_Ssa1_Ydj1_Snl1_complex
   H2O + ATP + PAS_chr2-1_0279_translocate_1 → H+ + Phosphate + ADP + PAS_chr2-1_0279_translocate_2  (cytoplasm)

11626. PAS_chr2-1_0279_Post_translation_PSTA_sec_SEC61SEC63C_complex
   PAS_chr2-1_0279_translocate_2 → PAS_chr2-1_0279_translocate_3  (cytoplasm)

11627. PAS_chr2-1_0280_Post_translation_PSTA_sec_RAC_complex
   PAS_chr2-1_0280_peptide → PAS_chr2-1_0280_translocate_1  (cytoplasm)

11628. PAS_chr2-1_0280_Post_translation_PSTA_sec_Ssa1_Ydj1_Snl1_complex
   H2O + ATP + PAS_chr2-1_0280_translocate_1 → H+ + Phosphate + ADP + PAS_chr2-1_0280_translocate_2  (cytoplasm)

11629. PAS_chr2-1_0280_Post_translation_PSTA_sec_SEC61SEC63C_complex
   PAS_chr2-1_0280_translocate_2 → PAS_chr2-1_0280_translocate_3  (cytoplasm)

11630. PAS_chr2-1_0280_OG_EROG_Pmt2p_Pmt5p_Pmt1p_Pmt6p_Pmt4p_complex ER O-glycosylation (PAS_chr2-1_0280_OG_EROG_sec_Pmt2p_Pmt5p_Pmt1p_Pmt6p_Pmt4p_complex)
   Dolichyl phosphate D-mannose + PAS_chr2-1_0280 → Dolichyl phosphate + PAS_chr2-1_0280_OG_M1  (endoplasmic reticulum)

11631. PAS_chr2-1_0280_OG_M1_ERNG_NG_OSTC_complex ER N-glycosylation (PAS_chr2-1_0280_ERNG_NG_sec_OSTC_complex)
   2 (Glc)3(GlcNAc)2(Man)9(PP-Dol)1 + PAS_chr2-1_0280_OG_M1 → 2 Dolichyl phosphate + PAS_chr2-1_0280_OG_M1_G3M9  (endoplasmic reticulum)

11632. PAS_chr2-1_0280_OG_M1_ERNG_FLI_NG_Cwh41p_complex ER Glycan trimming I (PAS_chr2-1_0280_ERNG_FLI_NG_sec_Cwh41p_complex)
   2 H2O + PAS_chr2-1_0280_OG_M1_G3M9 → 2 D-Glucose + PAS_chr2-1_0280_OG_M1_G2M9  (endoplasmic reticulum)

11633. PAS_chr2-1_0280_OG_M1_ERNG_FLII_NG_Rot2p_complex ER Glycan trimming II (PAS_chr2-1_0280_ERNG_FLII_NG_sec_Rot2p_complex)
   2 H2O + PAS_chr2-1_0280_OG_M1_G2M9 → 2 D-Glucose + PAS_chr2-1_0280_OG_M1_G1M9  (endoplasmic reticulum)

11634. PAS_chr2-1_0280_OG_M1_ERNG_FLIII_NG_Rot2p_complex ER Glycan trimming III (PAS_chr2-1_0280_ERNG_FLIII_NG_sec_Rot2p_complex)
   2 H2O + PAS_chr2-1_0280_OG_M1_G1M9 → 2 D-Glucose + PAS_chr2-1_0280_OG_M1_M9  (endoplasmic reticulum)

11635. PAS_chr2-1_0280_OG_M1_ERNG_FLIV_NG_Mns1p_complex ER demanosylation I (PAS_chr2-1_0280_ERNG_FLIV_NG_sec_Mns1p_complex)
   2 H2O + PAS_chr2-1_0280_OG_M1_M9 → 2 D-Mannose + PAS_chr2-1_0280_OG_M1_M8  (endoplasmic reticulum)

11636. PAS_chr2-1_0280_OG_M1_M8_COPII_TransM_ERGL1B_sec_Sec12p_Sar1p_Sec23p_Sec24p_Bet1p_Bos1p_complex Pre budding complex forming for soluble proteins (PAS_chr2-1_0280_COPII_TransM_ERGL1B_sec_Sec12p_Sar1p_Sec23p_Sec24p_Bet1p_Bos1p_complex)
   H2O + GTP + PAS_chr2-1_0280_OG_M1_M8 → Phosphate + H+ + GDP + PAS_chr2-1_0280_OG_M1_M8_COP_coated  (endoplasmic reticulum)

11637. PAS_chr2-1_0280_OG_M1_M8_COPII_TransM_ERGL1B_sec_Sec12p_Sar1p_Shl23p_Lst1p_Bet1p_Bos1p_complex Pre budding complex forming for soluble proteins (PAS_chr2-1_0280_COPII_TransM_ERGL1B_sec_Sec12p_Sar1p_Shl23p_Lst1p_Bet1p_Bos1p_complex)
   H2O + GTP + PAS_chr2-1_0280_OG_M1_M8 → Phosphate + H+ + GDP + PAS_chr2-1_0280_OG_M1_M8_COP_coated  (endoplasmic reticulum)

11638. PAS chr2-1 0280 OG M1 M9 ERAD misfold sec Kar2p complex (PAS_chr2-1_0280_misfold_ERAD_sec_Kar2p_complex)
   37 ATP + 37 H2O + PAS_chr2-1_0280_OG_M1_M9 → 37 ADP + 37 Phosphate + 37 H+ + PAS_chr2-1_0280_OG_M1_M9_misf  (endoplasmic reticulum)

11639. PAS chr2-1 0280 OG M1 M9 ERAD2B (PAS_chr2-1_0280_ERAD2B)
   PAS_chr2-1_0280_OG_M1_M9_misf → PAS_chr2-1_0280_OG_M1_M9_misf_G1  (endoplasmic reticulum)

11640. PAS_chr2-1_0280_OG_M1_M9_ER demanosylation_s_ERAD3A_sec_Mns1p_complex (PAS_chr2-1_0280_ERAD3A_sec_Mns1p_complex)
   2 H2O + PAS_chr2-1_0280_OG_M1_M9_misf_G1 → 2 D-Mannose + PAS_chr2-1_0280_OG_M1_M9_misf_G2  (endoplasmic reticulum)

11641. PAS_chr2-1_0280_OG_M1_M9_ERNG_FL_NG_Htm1p_Pdi1P complex ER demanosylation (PAS_chr2-1_0280_ERAD4A_sec_Mnl1p_Pdi1p_complex)
   2 H2O + PAS_chr2-1_0280_OG_M1_M9_misf_G2 → 2 D-Mannose + PAS_chr2-1_0280_OG_M1_M9_misf_G3  (endoplasmic reticulum)

11642. PAS chr2-1 0280 OG M1 M9 GPImisfoldII (PAS_chr2-1_0280_ERAD5B)
   PAS_chr2-1_0280_OG_M1_M9_misf_G3 → PAS_chr2-1_0280_OG_M1_M9_misf_G4  (endoplasmic reticulum)

11643. PAS_chr2-1_0280_OG_M1_M9_Survaliancecplx formation of misfoled protein_Yos9p_Hrd3p_Hrd1p_Usa1p_Der1p (PAS_chr2-1_0280_ERADL_sec_Ubc6p_Ubc7p_Yos9p_Hrd1p_Hrd3p_Der1p_Usa1p_complex)
   PAS_chr2-1_0280_OG_M1_M9_misf_G4 → PAS_chr2-1_0280_OG_M1_M9_misf_G5  (endoplasmic reticulum)

11644. PAS chr2-1 0280 OG M1 M9 cycle accumulation (PAS_chr2-1_0280_cycle_accumulation)
   PAS_chr2-1_0280_OG_M1_M9_misf → PAS_chr2-1_0280_OG_M1_M9_misf2  (endoplasmic reticulum)

11645. PAS chr2-1 0280 OG M1 M9 cycle accumulation sec acc kar2p complex (PAS_chr2-1_0280_cycle_accumulation_sec_acc_Kar2p_complex)
   370 ATP + 370 H2O + PAS_chr2-1_0280_OG_M1_M9_misf2 → 370 ADP + 370 Phosphate + 370 H+ + PAS_chr2-1_0280_OG_M1_M9_misfolding_acc  (endoplasmic reticulum)

11646. PAS_chr2-1_0292 folding into c (PAS_chr2-1_0292_folding_c)
   PAS_chr2-1_0292_peptide → PAS_chr2-1_0292_folding  (cytoplasm)

11647. PAS_chr2-1_0292 Misfolding (PAS_chr2-1_0292_misfold_c)
   PAS_chr2-1_0292_folding → PAS_chr2-1_0292_misfolding  (cytoplasm)

11648. PAS_chr2-1_0292 Misfolding (PAS_chr2-1_0292_degradation_misfolding_c)
   PAS_chr2-1_0292_misfolding → PAS_chr2-1_0292_subunit  (cytoplasm)

11649. r_PAS_chr2-1_0292_subunit_degradation
   261 H2O + 261 ATP + PAS_chr2-1_0292_subunit → 261 H+ + 261 Phosphate + 13 L-Glutamine + 10 L-Glutamate + 261 ADP + 5 L-Methionine + 12 L-Serine + 12 L-Alanine + 9 L-Aspartate + 10 Glycine + 13 L-Asparagine + 3 L-Arginine + 2 L-Tryptophan + 7 L-Phenylalanine + 11 L-Lysine + 7 L-Tyrosine + 21 L-Threonine + 6 L-Cysteine + 14 L-Leucine + 6 L-Histidine + 15 L-Valine + 13 L-Proline + 13 L-Isoleucine  (cytoplasm)

11650. PAS_chr2-1_0303_Post_translation_PSTA_sec_RAC_complex
   PAS_chr2-1_0303_peptide → PAS_chr2-1_0303_translocate_1  (cytoplasm)

11651. PAS_chr2-1_0303_Post_translation_PSTA_sec_Ssa1_Ydj1_Snl1_complex
   H2O + ATP + PAS_chr2-1_0303_translocate_1 → H+ + Phosphate + ADP + PAS_chr2-1_0303_translocate_2  (cytoplasm)

11652. PAS_chr2-1_0303_Post_translation_PSTA_sec_SEC61SEC63C_complex
   PAS_chr2-1_0303_translocate_2 → PAS_chr2-1_0303_translocate_3  (cytoplasm)

11653. PAS_chr2-1_0307_Post_translation_PSTA_sec_RAC_complex
   PAS_chr2-1_0307_peptide → PAS_chr2-1_0307_translocate_1  (cytoplasm)

11654. PAS_chr2-1_0307_Post_translation_PSTA_sec_Ssa1_Ydj1_Snl1_complex
   H2O + ATP + PAS_chr2-1_0307_translocate_1 → H+ + Phosphate + ADP + PAS_chr2-1_0307_translocate_2  (cytoplasm)

11655. PAS_chr2-1_0307_Post_translation_PSTA_sec_SEC61SEC63C_complex
   PAS_chr2-1_0307_translocate_2 → PAS_chr2-1_0307_translocate_3  (cytoplasm)

11656. PAS_chr2-1_0307_ERNG_NG_OSTC_complex ER N-glycosylation (PAS_chr2-1_0307_ERNG_NG_sec_OSTC_complex)
   5 (Glc)3(GlcNAc)2(Man)9(PP-Dol)1 + PAS_chr2-1_0307 → 5 Dolichyl phosphate + PAS_chr2-1_0307_G3M9  (endoplasmic reticulum)

11657. PAS_chr2-1_0307_ERNG_FLI_NG_Cwh41p_complex ER Glycan trimming I (PAS_chr2-1_0307_ERNG_FLI_NG_sec_Cwh41p_complex)
   5 H2O + PAS_chr2-1_0307_G3M9 → 5 D-Glucose + PAS_chr2-1_0307_G2M9  (endoplasmic reticulum)

11658. PAS_chr2-1_0307_ERNG_FLII_NG_Rot2p_complex ER Glycan trimming II (PAS_chr2-1_0307_ERNG_FLII_NG_sec_Rot2p_complex)
   5 H2O + PAS_chr2-1_0307_G2M9 → 5 D-Glucose + PAS_chr2-1_0307_G1M9  (endoplasmic reticulum)

11659. PAS_chr2-1_0307_ERNG_FLIII_NG_Rot2p_complex ER Glycan trimming III (PAS_chr2-1_0307_ERNG_FLIII_NG_sec_Rot2p_complex)
   5 H2O + PAS_chr2-1_0307_G1M9 → 5 D-Glucose + PAS_chr2-1_0307_M9  (endoplasmic reticulum)

11660. PAS_chr2-1_0307_ERNG_FLIV_NG_Mns1p_complex ER demanosylation I (PAS_chr2-1_0307_ERNG_FLIV_NG_sec_Mns1p_complex)
   5 H2O + PAS_chr2-1_0307_M9 → 5 D-Mannose + PAS_chr2-1_0307_M8  (endoplasmic reticulum)

11661. PAS_chr2-1_0307_M8_s_COPII_normal_ERGL1A_sec_Sec12p_Sar1p_Sec23p_Sec24p_Erv29p_Bet1p_Bos1p_complex Pre budding complex forming for soluble proteins (PAS_chr2-1_0307_COPII_normal_ERGL1A_sec_Sec12p_Sar1p_Sec23p_Sec24p_Erv29p_Bet1p_Bos1p_complex)
   H2O + GTP + PAS_chr2-1_0307_M8 → Phosphate + H+ + GDP + PAS_chr2-1_0307_M8_COP_coated  (endoplasmic reticulum)

11662. PAS_chr2-1_0307_M8_s_COPII_normal_ERGL1A_sec_Sec12p_Sar1p_Shl23p_Lst1p_Erv29p_Bet1p_Bos1p_complex Pre budding complex forming for soluble proteins (PAS_chr2-1_0307_COPII_normal_ERGL1A_sec_Sec12p_Sar1p_Shl23p_Lst1p_Erv29p_Bet1p_Bos1p_complex)
   H2O + GTP + PAS_chr2-1_0307_M8 → Phosphate + H+ + GDP + PAS_chr2-1_0307_M8_COP_coated  (endoplasmic reticulum)

11663. PAS chr2-1 0307 M9 ERAD misfold sec Kar2p complex (PAS_chr2-1_0307_misfold_ERAD_sec_Kar2p_complex)
   20 ATP + 20 H2O + PAS_chr2-1_0307_M9 → 20 ADP + 20 Phosphate + 20 H+ + PAS_chr2-1_0307_M9_misf  (endoplasmic reticulum)

11664. PAS chr2-1 0307 M9 ERAD2B (PAS_chr2-1_0307_ERAD2B)
   PAS_chr2-1_0307_M9_misf → PAS_chr2-1_0307_M9_misf_G1  (endoplasmic reticulum)

11665. PAS_chr2-1_0307_M9_ER demanosylation_s_ERAD3A_sec_Mns1p_complex (PAS_chr2-1_0307_ERAD3A_sec_Mns1p_complex)
   5 H2O + PAS_chr2-1_0307_M9_misf_G1 → 5 D-Mannose + PAS_chr2-1_0307_M9_misf_G2  (endoplasmic reticulum)

11666. PAS_chr2-1_0307_M9_ERNG_FL_NG_Htm1p_Pdi1P complex ER demanosylation (PAS_chr2-1_0307_ERAD4A_sec_Mnl1p_Pdi1p_complex)
   5 H2O + PAS_chr2-1_0307_M9_misf_G2 → 5 D-Mannose + PAS_chr2-1_0307_M9_misf_G3  (endoplasmic reticulum)

11667. PAS chr2-1 0307 M9 GPImisfoldII (PAS_chr2-1_0307_ERAD5B)
   PAS_chr2-1_0307_M9_misf_G3 → PAS_chr2-1_0307_M9_misf_G4  (endoplasmic reticulum)

11668. PAS_chr2-1_0307_M9_Survaliancecplx formation of misfoled protein_Yos9p_Hrd3p_Hrd1p_Usa1p_Der1p (PAS_chr2-1_0307_ERADL_sec_Ubc6p_Ubc7p_Yos9p_Hrd1p_Hrd3p_Der1p_Usa1p_complex)
   PAS_chr2-1_0307_M9_misf_G4 → PAS_chr2-1_0307_M9_misf_G5  (endoplasmic reticulum)

11669. PAS chr2-1 0307 M9 cycle accumulation (PAS_chr2-1_0307_cycle_accumulation)
   PAS_chr2-1_0307_M9_misf → PAS_chr2-1_0307_M9_misf2  (endoplasmic reticulum)

11670. PAS chr2-1 0307 M9 cycle accumulation sec acc kar2p complex (PAS_chr2-1_0307_cycle_accumulation_sec_acc_Kar2p_complex)
   200 ATP + 200 H2O + PAS_chr2-1_0307_M9_misf2 → 200 ADP + 200 Phosphate + 200 H+ + PAS_chr2-1_0307_M9_misfolding_acc  (endoplasmic reticulum)

11671. PAS_chr2-1_0308 folding into c (PAS_chr2-1_0308_folding_c)
   PAS_chr2-1_0308_peptide → PAS_chr2-1_0308_folding  (cytoplasm)

11672. PAS_chr2-1_0308 Misfolding (PAS_chr2-1_0308_misfold_c)
   PAS_chr2-1_0308_folding → PAS_chr2-1_0308_misfolding  (cytoplasm)

11673. PAS_chr2-1_0308 Misfolding (PAS_chr2-1_0308_degradation_misfolding_c)
   PAS_chr2-1_0308_misfolding → PAS_chr2-1_0308_subunit  (cytoplasm)

11674. r_PAS_chr2-1_0308_subunit_degradation
   655 H2O + 655 ATP + PAS_chr2-1_0308_subunit → 655 H+ + 655 Phosphate + 15 L-Glutamine + 41 L-Glutamate + 655 ADP + 8 L-Methionine + 27 L-Serine + 27 L-Alanine + 33 L-Aspartate + 33 Glycine + 23 L-Asparagine + 24 L-Arginine + 5 L-Tryptophan + 26 L-Phenylalanine + 44 L-Lysine + 24 L-Tyrosine + 21 L-Threonine + 3 L-Cysteine + 44 L-Leucine + 12 L-Histidine + 35 L-Valine + 26 L-Proline + 34 L-Isoleucine  (cytoplasm)

11675. PAS_chr2-1_0311 folding into c (PAS_chr2-1_0311_folding_c)
   PAS_chr2-1_0311_peptide → PAS_chr2-1_0311_folding  (cytoplasm)

11676. PAS_chr2-1_0311 Misfolding (PAS_chr2-1_0311_misfold_c)
   PAS_chr2-1_0311_folding → PAS_chr2-1_0311_misfolding  (cytoplasm)

11677. PAS_chr2-1_0311 Misfolding (PAS_chr2-1_0311_degradation_misfolding_c)
   PAS_chr2-1_0311_misfolding → PAS_chr2-1_0311_subunit  (cytoplasm)